One subsystem of AGORA2 Enterococcus saccharolyticus ATCC 43076, a genome-scale metabolic model of Enterococcus saccharolyticus ATCC 43076, version 2.01: 6 reactions and 4 genes.

1. Alkaline Phosphatase (Fostamatinib)
   O2 + R788 (Fostamatinib) => CO2 + H+ + phosphate + R406  (cytosol)
   Genes: 1139996.4.51.peg

2. Chloramphenicol Microbiota nitroreduction
   Chloramphenicol + H+ + NADPH <=> H2O + NADP+ + Nitrosochloramphenicol  (cytosol)
   Genes: 1139996.4.2297.peg

3. Clonazepam Microbiota nitroreduction
   Clonazepam + 3 H+ + 3 NADPH <=> 7-Aminoclonazepam + 2 H2O + 3 NADP+  (cytosol)
   Genes: 1139996.4.2297.peg

4. Cytidine Deaminase (Gemcitabine)
   Gemcitabine + H2O + H+ => 2,2-Difluorodeoxyuridine + Ammonium  (cytosol)
   Genes: 1139996.4.69.peg

5. Cytosine Deaminase (5-Fluorocytosine)
   5-Fluorocytosine + H2O + H+ => 5-Fluorouracil + Ammonium  (cytosol)
   Genes: 1139996.4.1775.peg

6. Nitrazepam Microbiota nitroreduction
   3 H+ + 3 NADPH + Nitrazepam, Benzalin, Neozepam <=> 7-Amino Nitrozepam + 2 H2O + 3 NADP+  (cytosol)
   Genes: 1139996.4.2297.peg

Genes: 1139996.4.51.peg, 1139996.4.2297.peg, 1139996.4.69.peg, 1139996.4.1775.peg

Subsystem: Drug metabolism